KBase model GCF_000023065.1: Pantothenate and CoA biosynthesis
Organism: Tolumonas auensis DSM 9187
11 reactions and 8 genes.
The model file names no subsystems; reactions are grouped by the subsystem or pathway that their identifiers have in BiGG, VMH, KEGG or MetaCyc, so a group may be only a fragment of its pathway.

1. ATP:pantothenate 4'-phosphotransferase (rxn12510_c0), EC 2.7.1.33
   ATP + PAN <-> ADP + H+ + 4-phosphopantothenate  (cytosol)
   Genes: TOLA_RS14305

2. (R)-4'-Phosphopantothenate:L-cysteine ligase (rxn09177_c0), EC 6.3.2.5
   CTP + L-Cysteine + 4-phosphopantothenate -> PPi + CMP + 2 H+ + (R)-4'-Phosphopantothenoyl-L-cysteine  (cytosol)
   Genes: TOLA_RS00980

3. N-[(R)-4'-Phosphopantothenoyl]-L-cysteine carboxy-lyase (rxn02341_c0), EC 4.1.1.36
   H+ + (R)-4'-Phosphopantothenoyl-L-cysteine -> CO2 + Phosphopantetheine  (cytosol)
   Genes: TOLA_RS00980

4. ATP:pantetheine-4'-phosphate adenylyltransferase (rxn02175_c0), EC 2.7.7.3
   ATP + Phosphopantetheine <-> PPi + Dephospho-CoA  (cytosol)
   Genes: TOLA_RS00685

5. ATP:dephospho-CoA 3'-phosphotransferase (rxn00100_c0), EC 2.7.1.24
   ATP + Dephospho-CoA -> ADP + CoA + H+  (cytosol)
   Genes: TOLA_RS02765

6. (R)-4'-Phosphopantothenate:L-cysteine ligase (rxn12512_c0), EC 6.3.2.5, 6.3.2.51
   ATP + L-Cysteine + 4-phosphopantothenate -> PPi + AMP + 2 H+ + (R)-4'-Phosphopantothenoyl-L-cysteine  (cytosol)
   Genes: TOLA_RS00980

7. (R)-Pantoate:NADP+ 2-oxidoreductase (rxn01790_c0), EC 1.1.1.169
   NADP + Pantoate <-> NADPH + H+ + 2-Dehydropantoate  (cytosol)
   Genes: TOLA_RS01470 or TOLA_RS04065

8. 5,10-Methylenetetrahydrofolate:3-methyl-2-oxobutanoate hydroxymethyltransferase (rxn00912_c0), EC 2.1.2.11
   H2O + 3-Methyl-2-oxobutanoate + 5-10-Methylenetetrahydrofolate <-> Tetrahydrofolate + 2-Dehydropantoate  (cytosol)
   Genes: TOLA_RS11680

9. 2,3-Dihydroxy-3-methylbutanoate:NADP+ oxidoreductase (isomerizing) (rxn02186_c0), EC 1.1.1.86
   NADPH + H+ + ALCTT <-> NADP + 2,3-Dihydroxy-isovalerate  (cytosol)
   Genes: TOLA_RS01470

10. 2,3-Dihydroxy-3-methylbutanoate hydro-lyase (rxn00898_c0), EC 4.2.1.9
   2,3-Dihydroxy-isovalerate -> H2O + 3-Methyl-2-oxobutanoate  (cytosol)
   Genes: TOLA_RS15875

11. CoA:apo-[acyl-carrier-protein] pantetheinephosphotransferase (rxn06023_c0), EC 2.7.8.-, 2.7.8.7
   CoA + apo-ACP -> Adenosine 3-5-bisphosphate + ACP  (cytosol)

Genes: TOLA_RS00980, TOLA_RS15875, TOLA_RS02765, TOLA_RS00685, TOLA_RS14305, TOLA_RS01470, TOLA_RS04065, TOLA_RS11680